525283.9 (emmamglass/PATHGENN): Selenocompound metabolism
Organism: Fusobacterium nucleatum subsp. nucleatum ATCC 23726
7 reactions and 17 genes.
The model file names no subsystems; reactions are grouped by the subsystem or pathway that their identifiers have in BiGG, VMH, KEGG or MetaCyc, so a group may be only a fragment of its pathway.
The model names genes by KEGG entries, such as mauu:NCTC10437_03774. These are probably homologs, not this organism's own genes.

1. Hydrogen selenide:NADP+ oxidoreductase (rxn32752_c), EC 1.8.1.-, 1.8.1.9
   3 NADPH + Selenite + 4 H+ <-> 3 H2O + 3 NADP + Selenide  (cytosol)
   Genes: mauu:NCTC10437_03774 or fnu:FN1163 or fnu:FN1984

2. methaneselenol:NADP+ oxidoreductase (rxn16213_c), EC 1.8.1.9
   Methylselenic acid + 2 NADPH + 3 H+ <-> Methaneselenol + 2 H2O + 2 NADP  (cytosol)
   Genes: mauu:NCTC10437_03774 or fnu:FN1163 or fnu:FN1984

3. Selenomethionine methanethiol-lyase (deaminating) (rxn03263_c), EC 4.4.1.1, 4.4.1.11
   Selenomethionine + H2O <-> Methaneselenol + NH3 + 2-Oxobutyrate  (cytosol)
   Genes: fnu:FN1419 or cbi:CLJ_B0032

4. ATP:selenate adenylyltransferase (rxn23129_c), EC 2.7.7.4
   Selenate + ATP <-> Adenylylselenate + PPi  (cytosol)
   Genes: acal:BUM88_04845 or rpe:RPE_1761 or pmob:HG718_01310 or azm:DM194_02820 or ate:Athe_1194 or nmv:NITMOv2_0338

5. O-phosphorylhomoserine phosphate-lyase (adding selenocysteine) (rxn31264_c), EC 2.5.1.48
   O-Phosphorylhomoserine + Selenocysteine <-> Phosphate + Selenocystathionine  (cytosol)
   Genes: fnu:FN1745

6. Selenocystathionine L-homocysteine-lyase (deaminating) (rxn03379_c), EC 4.4.1.8
   Selenocystathionine + H2O <-> Selenohomocysteine + NH3 + Pyruvate  (cytosol)
   Genes: fnc:HMPREF0946_00231 or fnu:FN1746 or fnu:FN0625

7. 5-methyltetrahydropteroyltri-L-glutamate:L-selenohomocysteine Se-methyltransferase (rxn16206_c), EC 2.1.1.13, 2.1.1.14
   5-Methyltetrahydropteroyltri-L-glutamate + Selenohomocysteine <-> Tetrahydropteroyltri-L-glutamate + Selenomethionine  (cytosol)
   Genes: daa:AKL17_2636 or fnu:FN0163

Genes: mauu:NCTC10437_03774, fnu:FN1163, fnu:FN1984, fnc:HMPREF0946_00231, fnu:FN1746, fnu:FN0625, fnu:FN1419, cbi:CLJ_B0032, daa:AKL17_2636, fnu:FN0163, acal:BUM88_04845, rpe:RPE_1761, pmob:HG718_01310, azm:DM194_02820, ate:Athe_1194, nmv:NITMOv2_0338, fnu:FN1745